A KEGG organism pathway
Organism: Streptococcus pneumoniae SPN034156 (serotype 3) (Prokaryotes > Bacteria > Bacilli > Streptococcus)
The steps and any description are KEGG's general ones. This genome's genes are matched to them by orthology.

Reaction sequence 1
1) L-Aspartate => 4-Phospho-L-aspartate. ATP + L-Aspartate <=> ADP + 4-Phospho-L-aspartate (R00480, EC 2.7.2.4). Catalysed by aspartate kinase: SPN034156_14560.
2) 4-Phospho-L-aspartate => L-Aspartate 4-semialdehyde. L-Aspartate 4-semialdehyde + Orthophosphate + NADP+ <=> 4-Phospho-L-aspartate + NADPH + H+ (R02291, EC 1.2.1.11). Catalysed by aspartate-semialdehyde dehydrogenase: asd (SPN034156_00010).
3) L-Aspartate 4-semialdehyde <=> L-Homoserine. L-Homoserine + NAD+ <=> L-Aspartate 4-semialdehyde + NADH + H+ (R01773, EC 1.1.1.3). Catalysed by homoserine dehydrogenase: hom (SPN034156_02800). Alternatively: L-Homoserine + NADP+ <=> L-Aspartate 4-semialdehyde + NADPH + H+ (R01775, EC 1.1.1.3). Catalysed by homoserine dehydrogenase: hom.
4) L-Homoserine => O-Phospho-L-homoserine. ATP + L-Homoserine <=> ADP + O-Phospho-L-homoserine (R01771, EC 2.7.1.39). Catalysed by homoserine kinase: thrB (SPN034156_02790).
5) O-Phospho-L-homoserine => L-Threonine. O-Phospho-L-homoserine + H2O <=> L-Threonine + Orthophosphate (R01466, EC 4.2.3.1). Catalysed by threonine synthase: SPN034156_09030.

Further reactions
- Glycine <=> L-Serine. 5,10-Methylenetetrahydrofolate + Glycine + H2O <=> Tetrahydrofolate + L-Serine (R00945, EC 2.1.2.1). Catalysed by glycine hydroxymethyltransferase: glyA (SPN034156_00100).
- L-Serine => Pyruvate. L-Serine <=> Pyruvate + Ammonia (R00220, EC 4.3.1.17, 4.3.1.19). Catalysed by L-serine dehydratase: sdhA (SPN034156_11990), sdhB (SPN034156_12000); threonine dehydratase: ilvA (SPN034156_14880).
- Dihydrolipoylprotein => Lipoylprotein. Dihydrolipoylprotein + NAD+ <=> Lipoylprotein + NADH + H+ (R03815, EC 1.8.1.4). Catalysed by dihydrolipoyl dehydrogenase: acoL (SPN034156_01330).
- L-Allothreonine => L-2-Amino-3-oxobutanoic acid. L-Allothreonine + NADP+ <=> L-2-Amino-3-oxobutanoic acid + NADPH + H+ (R10851, EC 1.1.1.381). Catalysed by 3-hydroxy acid dehydrogenase / malonic semialdehyde reductase: SPN034156_07570.
- L-Threonine => 2-Oxobutanoate. L-Threonine <=> 2-Oxobutanoate + Ammonia (R00996, EC 4.3.1.19). Catalysed by threonine dehydratase: ilvA.
- L-Serine => L-Tryptophan. L-Serine + Indoleglycerol phosphate <=> L-Tryptophan + D-Glyceraldehyde 3-phosphate + H2O (R02722, EC 4.2.1.20). Catalysed by tryptophan synthase alpha chain: trpA (SPN034156_06660); tryptophan synthase beta chain: trpB (SPN034156_06670).
- D-Glycerate => 2-Phospho-D-glycerate. D-Glycerate + ATP <=> 2-Phospho-D-glycerate + ADP (R08572, EC 2.7.1.165). Catalysed by glycerate 2-kinase: SPN034156_01190.
- 2-Phospho-D-glycerate <=> 3-Phospho-D-glycerate (R01518, EC 5.4.2.11). Catalysed by 2,3-bisphosphoglycerate-dependent phosphoglycerate mutase: gpmA (SPN034156_05410).

Name of this pathway: Glycine, serine and threonine metabolism - Streptococcus pneumoniae SPN034156 (serotype 3)
KEGG pathway spne00260
Class: Metabolism > Amino acid metabolism

Modules complete in this genome
- Threonine biosynthesis, aspartate => homoserine => threonine (M00018)
